Gut microbiome atlas model msp_0172: Transport
Organism: Ruthenibacterium lactatiformans (metagenomic species pangenome msp_0172)
158 reactions.
The model file names no subsystems; reactions are grouped by the subsystem or pathway that their identifiers have in BiGG, VMH, KEGG or MetaCyc, so a group may be only a fragment of its pathway.

1. t_Cl
   Cl- [boundary] ⇌ Cl- [cytosol]

2. t_Sulfate
   Sulfate [boundary] ⇌ Sulfate [cytosol]

3. t_Cu2+
   Cu2+ [boundary] ⇌ Cu2+ [cytosol]

4. t_Mg
   Mg [boundary] ⇌ Mg [cytosol]

5. t_Ca2+
   Ca2+ [boundary] ⇌ Ca2+ [cytosol]

6. t_NH3
   NH3 [boundary] ⇌ NH3 [cytosol]

7. t_H2O
   H2O [boundary] ⇌ H2O [cytosol]

8. t_Biomass
   Biomass [boundary] ⇌ Biomass [cytosol]

9. t_Butyrate
   Butyrate [boundary] ⇌ Butyrate [cytosol]

10. t_D-Lactate
   D-Lactate [boundary] ⇌ D-Lactate [cytosol]

11. t_Ethanol
   Ethanol [boundary] ⇌ Ethanol [cytosol]

12. t_Formate
   Formate [boundary] ⇌ Formate [cytosol]

13. t_H2
   H2 [boundary] ⇌ H2 [cytosol]

14. t_L-Lactate
   L-Lactate [boundary] ⇌ L-Lactate [cytosol]

15. t_Nitrite
   Nitrite [boundary] ⇌ Nitrite [cytosol]

16. t_Phosphate
   Phosphate [boundary] ⇌ Phosphate [cytosol]

17. t_Propionate
   Propionate [boundary] ⇌ Propionate [cytosol]

18. t_O2
   O2 [boundary] ⇌ O2 [cytosol]

19. t_D-Glucose
   D-Glucose [boundary] ⇌ D-Glucose [cytosol]

20. t_CO2
   CO2 [boundary] ⇌ CO2 [cytosol]

21. t_Acetate
   Acetate [boundary] ⇌ Acetate [cytosol]

22. t_Succinate
   Succinate [boundary] ⇌ Succinate [cytosol]

23. t_(S,S)-2,3-Butanediol
   (S,S)-2,3-Butanediol [boundary] ⇌ (S,S)-2,3-Butanediol [cytosol]

24. t_H2S
   H2S [boundary] ⇌ H2S [cytosol]

25. t_Fe2
   Fe2+ [boundary] ⇌ Fe2+ [cytosol]

26. t_fe3
   fe3 [boundary] ⇌ fe3 [cytosol]

27. t_Acetaldehyde
   Acetaldehyde [boundary] ⇌ Acetaldehyde [cytosol]

28. t_Adenosine
   Adenosine [boundary] ⇌ Adenosine [cytosol]

29. t_AMP
   AMP [boundary] ⇌ AMP [cytosol]

30. t_Amylotriose
   Amylotriose [boundary] ⇌ Amylotriose [cytosol]

31. t_BIOT
   BIOT [boundary] ⇌ BIOT [cytosol]

32. t_Choline
   Choline [boundary] ⇌ Choline [cytosol]

33. t_Cytidine
   Cytidine [boundary] ⇌ Cytidine [cytosol]

34. t_Cytosine
   Cytosine [boundary] ⇌ Cytosine [cytosol]

35. t_DAlanine
   D-Alanine [boundary] ⇌ D-Alanine [cytosol]

36. t_Deoxyadenosine
   Deoxyadenosine [boundary] ⇌ Deoxyadenosine [cytosol]

37. t_Deoxycytidine
   Deoxycytidine [boundary] ⇌ Deoxycytidine [cytosol]

38. t_Deoxyguanosine
   Deoxyguanosine [boundary] ⇌ Deoxyguanosine [cytosol]

39. t_Deoxyinosine
   Deoxyinosine [boundary] ⇌ Deoxyinosine [cytosol]

40. t_Deoxyuridine
   Deoxyuridine [boundary] ⇌ Deoxyuridine [cytosol]

41. t_DRibose
   D-Ribose [boundary] ⇌ D-Ribose [cytosol]

42. t_GLUM
   GLUM [boundary] ⇌ GLUM [cytosol]

43. t_Glycerol
   Glycerol [boundary] ⇌ Glycerol [cytosol]

44. t_GSH
   GSH [boundary] ⇌ GSH [cytosol]

45. t_Guanine
   Guanine [boundary] ⇌ Guanine [cytosol]

46. t_H2S2O3
   H2S2O3 [boundary] ⇌ H2S2O3 [cytosol]

47. t_Heme
   Heme [boundary] ⇌ Heme [cytosol]

48. t_Homocysteine
   Homocysteine [boundary] ⇌ Homocysteine [cytosol]

49. t_HYXN
   HYXN [boundary] ⇌ HYXN [cytosol]

50. t_Inosine
   Inosine [boundary] ⇌ Inosine [cytosol]

51. t_LACT
   LACT [boundary] ⇌ LACT [cytosol]

52. t_LAlanine
   L-Alanine [boundary] ⇌ L-Alanine [cytosol]

53. t_LArabinose
   L-Arabinose [boundary] ⇌ L-Arabinose [cytosol]

54. t_LArginine
   L-Arginine [boundary] ⇌ L-Arginine [cytosol]

55. t_LAsparagine
   L-Asparagine [boundary] ⇌ L-Asparagine [cytosol]

56. t_LAspartate
   L-Aspartate [boundary] ⇌ L-Aspartate [cytosol]

57. t_LCysteine
   L-Cysteine [boundary] ⇌ L-Cysteine [cytosol]

58. t_LGlutamate
   L-Glutamate [boundary] ⇌ L-Glutamate [cytosol]

59. t_LGlutamine
   L-Glutamine [boundary] ⇌ L-Glutamine [cytosol]

60. t_LHistidine
   L-Histidine [boundary] ⇌ L-Histidine [cytosol]

61. t_LInositol
   L-Inositol [boundary] ⇌ L-Inositol [cytosol]

62. t_LIsoleucine
   L-Isoleucine [boundary] ⇌ L-Isoleucine [cytosol]

63. t_LLeucine
   L-Leucine [boundary] ⇌ L-Leucine [cytosol]

64. t_LLysine
   L-Lysine [boundary] ⇌ L-Lysine [cytosol]

65. t_LMethionine
   L-Methionine [boundary] ⇌ L-Methionine [cytosol]

66. t_LPhenylalanine
   L-Phenylalanine [boundary] ⇌ L-Phenylalanine [cytosol]

67. t_LThreonine
   L-Threonine [boundary] ⇌ L-Threonine [cytosol]

68. t_LTryptophan
   L-Tryptophan [boundary] ⇌ L-Tryptophan [cytosol]

69. t_LTyrosine
   L-Tyrosine [boundary] ⇌ L-Tyrosine [cytosol]

70. t_LValine
   L-Valine [boundary] ⇌ L-Valine [cytosol]

71. t_Maltose
   Maltose [boundary] ⇌ Maltose [cytosol]

72. t_Niacin
   Niacin [boundary] ⇌ Niacin [cytosol]

73. t_Ornithine
   Ornithine [boundary] ⇌ Ornithine [cytosol]

74. t_PPi
   PPi [boundary] ⇌ PPi [cytosol]

75. t_Pyridoxol
   Pyridoxol [boundary] ⇌ Pyridoxol [cytosol]

76. t_XAN
   XAN [boundary] ⇌ XAN [cytosol]

77. t_5Deoxyadenosine
   5'-Deoxyadenosine [boundary] ⇌ 5'-Deoxyadenosine [cytosol]

78. t_Acetoacetate
   Acetoacetate [boundary] ⇌ Acetoacetate [cytosol]

79. t_Calomide
   Calomide [boundary] ⇌ Calomide [cytosol]

80. t_Cbl
   Cbl [boundary] ⇌ Cbl [cytosol]

81. t_Citrate
   Citrate [boundary] ⇌ Citrate [cytosol]

82. t_CysGly
   Cys-Gly [boundary] ⇌ Cys-Gly [cytosol]

83. t_Glycine
   Glycine [boundary] ⇌ Glycine [cytosol]

84. t_Glycolaldehyde
   Glycolaldehyde [boundary] ⇌ Glycolaldehyde [cytosol]

85. t_LProline
   L-Proline [boundary] ⇌ L-Proline [cytosol]

86. t_Maltohexaose
   Maltohexaose [boundary] ⇌ Maltohexaose [cytosol]

87. t_Methanol
   Methanol [boundary] ⇌ Methanol [cytosol]

88. t_NAcetylDglucosamine
   N-Acetyl-D-glucosamine [boundary] ⇌ N-Acetyl-D-glucosamine [cytosol]

89. t_PM
   PM [boundary] ⇌ PM [cytosol]

90. t_Putrescine
   Putrescine [boundary] ⇌ Putrescine [cytosol]

91. t_Pyridoxal
   Pyridoxal [boundary] ⇌ Pyridoxal [cytosol]

92. t_Riboflavin
   Riboflavin [boundary] ⇌ Riboflavin [cytosol]

93. t_Sorbitol
   Sorbitol [boundary] ⇌ Sorbitol [cytosol]

94. t_Spermidine
   Spermidine [boundary] ⇌ Spermidine [cytosol]

95. t_Sucrose
   Sucrose [boundary] ⇌ Sucrose [cytosol]

96. t_Taurine
   Taurine [boundary] ⇌ Taurine [cytosol]

97. t_Thiamin
   Thiamin [boundary] ⇌ Thiamin [cytosol]

98. t_Thymidine
   Thymidine [boundary] ⇌ Thymidine [cytosol]

99. t_Thyminose
   Thyminose [boundary] ⇌ Thyminose [cytosol]

100. t_Uracil
   Uracil [boundary] ⇌ Uracil [cytosol]

101. t_Uridine
   Uridine [boundary] ⇌ Uridine [cytosol]

102. t_Mn2+
   Mn2+ [boundary] ⇌ Mn2+ [cytosol]

103. t_Formaldehyde
   Formaldehyde [boundary] ⇌ Formaldehyde [cytosol]

104. t_Fumarate
   Fumarate [boundary] ⇌ Fumarate [cytosol]

105. t_Oxidized glutathione
   Oxidized glutathione [boundary] ⇌ Oxidized glutathione [cytosol]

106. t_Adenine
   Adenine [boundary] ⇌ Adenine [cytosol]

107. t_Nicotinamide
   Nicotinamide [boundary] ⇌ Nicotinamide [cytosol]

108. t_4-Hydroxybenzoate
   4-Hydroxybenzoate [boundary] ⇌ 4-Hydroxybenzoate [cytosol]

109. t_Co2+
   Co2+ [boundary] ⇌ Co2+ [cytosol]

110. t_D-Arabinose
   D-Arabinose [boundary] ⇌ D-Arabinose [cytosol]

111. t_D-Glutamate
   D-Glutamate [boundary] ⇌ D-Glutamate [cytosol]

112. t_Chorismate
   Chorismate [boundary] ⇌ Chorismate [cytosol]

113. t_Folate
   Folate [boundary] ⇌ Folate [cytosol]

114. t_N-Acetyl-D-mannosamine
   N-Acetyl-D-mannosamine [boundary] ⇌ N-Acetyl-D-mannosamine [cytosol]

115. t_Siroheme
   Siroheme [boundary] ⇌ Siroheme [cytosol]

116. t_Menaquinone 7
   Menaquinone 7 [boundary] ⇌ Menaquinone 7 [cytosol]

117. NADH dehydrogenase (menaquinone-7 & 4 protons), EC 1.6.5.3
   NADH [cytosol] + 5 H+ [cytosol] + Menaquinone 7 [cytosol] → NAD [cytosol] + mql7 [cytosol] + 4 H+ [extracellularC]

118. NADH dehydrogenase (Menaquinone 7 & 2 protons)
   NADH [cytosol] + 3 H+ [cytosol] + Menaquinone 7 [cytosol] → NAD [cytosol] + mql7 [cytosol] + 2 H+ [extracellularC]

119. t_2-Demethylmenaquinone 8
   2-Demethylmenaquinone 8 [boundary] ⇌ 2-Demethylmenaquinone 8 [cytosol]

120. NADH dehydrogenase (demethylmenaquinone-8 & 3 protons) (periplasm), EC 1.6.5.3
   NADH [cytosol] + 2-Demethylmenaquinone 8 [cytosol] + H+ [extracellularC] → NAD [cytosol] + 2-Demethylmenaquinol 8 [cytosol]

121. NADH dehydrogenase (demethylmenaquinone-8 & 2.8 protons), EC 1.6.5.3
   NADH [cytosol] + 3.8 H+ [cytosol] + 2-Demethylmenaquinone 8 [cytosol] → NAD [cytosol] + 2-Demethylmenaquinol 8 [cytosol] + 2.8 H+ [extracellularC]

122. t_Menaquinone 8
   Menaquinone 8 [boundary] ⇌ Menaquinone 8 [cytosol]

123. NADH dehydrogenase (menaquinone-8 & 3 protons) (periplasm), EC 1.6.5.3
   NADH [cytosol] + 4 H+ [cytosol] + Menaquinone 8 [cytosol] → NAD [cytosol] + Menaquinol 8 [cytosol] + 3 H+ [extracellularC]

124. NADH dehydrogenase (menaquinone-8 & 2 protons), EC 1.6.5.3
   NADH [cytosol] + 3 H+ [cytosol] + Menaquinone 8 [cytosol] → NAD [cytosol] + Menaquinol 8 [cytosol] + 2 H+ [extracellularC]

125. t_Ubiquinone-8
   Ubiquinone-8 [boundary] ⇌ Ubiquinone-8 [cytosol]

126. t_2-Oxobutyrate
   2-Oxobutyrate [boundary] ⇌ 2-Oxobutyrate [cytosol]

127. t_3MOP
   3MOP [boundary] ⇌ 3MOP [cytosol]

128. t_Neu5Ac
   Neu5Ac [boundary] ⇌ Neu5Ac [cytosol]

129. t_Glycerol-3-phosphate
   Glycerol-3-phosphate [boundary] ⇌ Glycerol-3-phosphate [cytosol]

130. t_H+
   H+ [boundary] ⇌ H+ [cytosol]

131. t_indol
   indol [boundary] ⇌ indol [cytosol]

132. t_Nicotinamide ribonucleotide
   Nicotinamide ribonucleotide [boundary] ⇌ Nicotinamide ribonucleotide [cytosol]

133. t_PAN
   PAN [boundary] ⇌ PAN [cytosol]

134. t_Pyridoxal phosphate
   Pyridoxal phosphate [boundary] ⇌ Pyridoxal phosphate [cytosol]

135. t_Zn2+
   Zn2+ [boundary] ⇌ Zn2+ [cytosol]

136. t_1,2-Diacyl-sn-glycerol dioctadecanoyl
   1,2-Diacyl-sn-glycerol dioctadecanoyl [boundary] ⇌ 1,2-Diacyl-sn-glycerol dioctadecanoyl [cytosol]

137. t_meso-2,6-Diaminopimelate
   meso-2,6-Diaminopimelate [boundary] ⇌ meso-2,6-Diaminopimelate [cytosol]

138. t_L-Serine
   L-Serine [boundary] ⇌ L-Serine [cytosol]

139. t_D-Fructose
   D-Fructose [boundary] ⇌ D-Fructose [cytosol]

140. t_D-Mannose
   D-Mannose [boundary] ⇌ D-Mannose [cytosol]

141. t_L-Rhamnose
   L-Rhamnose [boundary] ⇌ L-Rhamnose [cytosol]

142. t_beta D-Galactose
   beta D-Galactose [boundary] ⇌ beta D-Galactose [cytosol]

143. t_L-Fucose
   L-Fucose [boundary] ⇌ L-Fucose [cytosol]

144. t_Arabinan
   Arabinan [boundary] ⇌ Arabinan [cytosol]

145. t_Starch
   Starch [boundary] ⇌ Starch [cytosol]

146. t_octanoate
   octanoate [boundary] ⇌ octanoate [cytosol]

147. t_Melibiose
   Melibiose [boundary] ⇌ Melibiose [cytosol]

148. t_Amylose
   Amylose [boundary] ⇌ Amylose [cytosol]

149. t_Raffinose_Melitose
   Melitose [boundary] ⇌ Melitose [cytosol]

150. t_Isovaleric_acid
   Isovaleric acid [boundary] ⇌ Isovaleric acid [cytosol]

151. t_H2O2
   H2O2 [boundary] ⇌ H2O2 [cytosol]

152. NADH dehydrogenase (ubiquinone-8 & 3 protons) (periplasm), EC 1.6.5.3
   NADH [cytosol] + 4 H+ [cytosol] + Ubiquinone-8 [cytosol] → NAD [cytosol] + Ubiquinol-8 [cytosol] + 3 H+ [extracellularC]

153. NADH:ubiquinone oxidoreductase, EC 1.6.5.3, 1.6.99.3
   QH2 [cytosol] → Q [cytosol] + 2 H+ [extracellularC]

154. NADH dehydrogenase (ubiquinone-8 & 4 protons), EC 1.6.5.3
   NADH [cytosol] + 5 H+ [cytosol] + Ubiquinone-8 [cytosol] → NAD [cytosol] + Ubiquinol-8 [cytosol] + 4 H+ [extracellularC]

155. NADH dehydrogenase (methylmenaquinone-7 & 4 protons), EC 1.6.5.3
   NADH [cytosol] + 5 H+ [cytosol] + methylmenaquinone 7 [cytosol] → NAD [cytosol] + methymenaquinol 7 [cytosol] + 4 H+ [extracellularC]

156. NADH dehydrogenase (ubiquinone-8 & 3.5 protons), EC 1.6.5.3
   NADH [cytosol] + 4.5 H+ [cytosol] + Ubiquinone-8 [cytosol] → NAD [cytosol] + Ubiquinol-8 [cytosol] + 3.5 H+ [extracellularC]

157. t_Sulfite
   Sulfite [boundary] ⇌ Sulfite [cytosol]

158. t_Nitrogen
   N2 [boundary] ⇌ N2 [cytosol]